Model Exported from COBRA Toolbox (Chao-NNU/Pan-genome-sacle-metabolic-model-of-Aspergillus): Reactions with no subsystem (part 6 of 7)
Organism: Aspergillus fumigatus
1208 reactions and 522 genes.

- water + NAD(1-) + phenylacetaldehyde -> 2 H+ + NADH(2-) + phenylacetate in the peroxisome. Phenylacetaldehyde:NAD+ oxidoreductase (1.2.1.5|1.2.1.39), encoded by KAH1844156.1 or KAH1833084.1 or KAH1835107.1 or KAH1838515.1 or KAH1837798.1.
- 2-oxoglutarate + H+ + NADPH(4-) + ammonium -> L-glutamate + water + NADP(3-) in the peroxisome. L-glutamate:NADP+ oxidoreductase (deaminating) (1.4.1.3|1.4.1.4|1.4.1.13), encoded by KAH1844331.1.
- L-glutamate + water + NAD(1-) -> 2-oxoglutarate + H+ + NADH(2-) + ammonium in the peroxisome. L-glutamate:NAD+ oxidoreductase (deaminating) (1.4.1.2|1.4.1.3), encoded by KAH1838570.1.
- veratraldehyde + H+ + NADPH(4-) -> veratryl alcohol + NADP(3-) in the peroxisome. alcohol dehydrogenase (1.1.1.-)_0_0_1_0_0, no gene assigned.
- veratryl alcohol + dioxygen -> veratraldehyde + hydrogen peroxide in the peroxisome. (1.2.3.-) 0 0 1 0 0, no gene assigned.
- H+ + pyruvate -> acetaldehyde + carbon dioxide in the peroxisome. pyruvate carboxy-lyase (acetaldehyde-forming) (4.1.1.1), encoded by KAH1833403.1 or KAH1834659.1 or KAH1839811.1.
- acetaldehyde + water + NAD(1-) -> acetate + 2 H+ + NADH(2-) in the peroxisome. Acetaldehyde:NAD+ oxidoreductase (1.2.1.3|1.2.1.5), encoded by KAH1844156.1 or KAH1833084.1 or KAH1835107.1 or KAH1838515.1 or KAH1837798.1.
- 3-oxo-(9Z,12Z)-Linoleoyl-CoA + coenzyme A(4-) -> (7Z,10Z)-hexadecadienoyl-CoA + acetyl-CoA(4-) in the peroxisome. 3-ketoacyl-CoA thiolase (2.3.1.16)_0_0_1_1_0_0_0_1_1_0_0_0_1_1_0_0_0_1_1_0_0_0_1_1_0, encoded by KAH1856530.1 or KAH1848323.1 or KAH1845457.1 or KAH1842861.1.
- (7Z,10Z)-hexadecadienoyl-CoA + dioxygen -> (2E,7Z,10Z)-hexadecatrienoyl-CoA + hydrogen peroxide + 2 H+ in the peroxisome. acyl-CoA oxidase (1.3.3.6)_0_0_1_1_0_0_0_1_1_0_0_0_1_1_0_0_0_1_1_0_0_0_1_1_0, encoded by KAH1850931.1.
- (2E,7Z,10Z)-hexadecatrienoyl-CoA + water -> (R)-3-hydroxy-(7Z,10Z)-hexadecadienoyl-CoA in the peroxisome. enoyl-CoA hydratase (4.2.1.17|4.2.1.74)_0_0_1_1_0_0_0_1_1_0_0_0_1_1_0_0_0_1_1_0_0_0_1_1_0 (EC 1.1.1.35, 2.3.1.16), encoded by KAH1856530.1 or KAH1848323.1 or KAH1845457.1 or KAH1842861.1.
- (R)-3-hydroxy-(7Z,10Z)-hexadecadienoyl-CoA + NAD(1-) -> 3-oxo-(7Z,10Z)-hexadecadienoyl-CoA + H+ + NADH(2-) in the peroxisome. 3-hydroxyacyl-CoA dehydrogenase (1.1.1.35|1.1.1.211)_0_0_1_1_0_0_0_1_1_0_0_0_1_1_0_0_0_1_1_0_0_0_1_1_0 (EC 2.3.1.16), encoded by KAH1856530.1 or KAH1848323.1 or KAH1845457.1 or KAH1842861.1.
- dioxygen + octanoyl-CoA(4-) -> (2E)-octenoyl-CoA + hydrogen peroxide in the peroxisome. acyl-CoA oxidase (1.3.3.6), encoded by KAH1850931.1.
- 2 ferrocytochrome b5 + 2 H+ + dioxygen + stearoyl-CoA(4-) -> (9Z)-oleoyl-CoA + 2 ferricytochrome b5 + 2 water in the peroxisome. acyl-CoA desaturase (1.14.19.1)_0_0_1_1_0_0_0_1_1_0_0_0_1_1_0_0_0_1_1_0_0_0_1_1_0, encoded by KAH1849091.1.
- (9Z)-oleoyl-CoA + 2 ferrocytochrome b5 + 2 H+ + dioxygen -> (9Z,12Z)-linoleoyl-CoA + 2 ferricytochrome b5 + 2 water in the peroxisome. acyl-CoA desaturase (1.14.19.1)_0_0_1_1_0_0_0_1_1_0_0_0_1_1_0_0_0_1_1_0_0_0_1_1_0, encoded by KAH1849091.1.
- (9Z,12Z)-linoleoyl-CoA + dioxygen -> (2E,9Z,12Z)-linoleoyl-CoA + hydrogen peroxide + 2 H+ in the peroxisome. acyl-CoA oxidase (1.3.3.6)_0_0_1_1_0_0_0_1_1_0_0_0_1_1_0_0_0_1_1_0_0_0_1_1_0, encoded by KAH1850931.1.
- (2E,9Z,12Z)-linoleoyl-CoA + water -> (R)-3-hydroxy-(9Z,12Z)-Linoleoyl-CoA in the peroxisome. enoyl-CoA hydratase (4.2.1.17|4.2.1.74)_0_0_1_1_0_0_0_1_1_0_0_0_1_1_0_0_0_1_1_0_0_0_1_1_0 (EC 1.1.1.35, 2.3.1.16), encoded by KAH1856530.1 or KAH1848323.1 or KAH1845457.1 or KAH1842861.1.
- (R)-3-hydroxy-(9Z,12Z)-Linoleoyl-CoA + NAD(1-) -> 3-oxo-(9Z,12Z)-Linoleoyl-CoA + H+ + NADH(2-) in the peroxisome. 3-hydroxyacyl-CoA dehydrogenase (1.1.1.35|1.1.1.211)_0_0_1_1_0_0_0_1_1_0_0_0_1_1_0_0_0_1_1_0_0_0_1_1_0 (EC 2.3.1.16), encoded by KAH1856530.1 or KAH1848323.1 or KAH1845457.1 or KAH1842861.1.
- D-aspartate zwitterion + water + dioxygen -> hydrogen peroxide + ammonium + oxaloacetate(2-) in the peroxisome. D-Aspartate:oxygen oxidoreductase (deaminating) (1.4.3.1|1.4.3.15), encoded by KAH1853575.1.
- D-alanine zwitterion + water + dioxygen -> hydrogen peroxide + ammonium + pyruvate in the peroxisome. D-alanine:oxygen oxidoreductase (deaminating) (1.4.3.3|1.4.3.19), encoded by KAH1853575.1 or KAH1834010.1.
- 3 dioxygen + protoporphyrinogen(2-) -> 3 hydrogen peroxide + protoporphyrin(2-) in the mitochondrion. protoporphyrinogen-IX:oxygen oxidoreductase (1.3.3.4), encoded by KAH1834416.1.
- iron(2+) + protoporphyrin(2-) -> 2 H+ + ferroheme b in the mitochondrion. protoheme ferro-lyase (protoporphyrin-forming) (4.99.1.1), encoded by KAH1852051.1.
- ferroheme b <-> ferrocytochrome c in the mitochondrion. Cytochrome c apocytochrome-c-lyase (4.4.1.17), no gene assigned.
- 2 ferrocytochrome c + hydrogen peroxide -> 2 ferricytochrome c + 2 water in the mitochondrion. ferrocytochrome-c:hydrogen-peroxide oxidoreductase (1.11.1.5), encoded by KAH1834883.1.
- 2 ferricytochrome c + 4 H+ + ubiquinol-6 -> 2 ferrocytochrome c + 4 H+ + ubiquinone-6 in the mitochondrion. Complex III (7.1.1.8) (EC 1.10.2.2), encoded by KAH1846213.1.
- 4 ferrocytochrome c + 8 H+ + dioxygen -> 4 ferricytochrome c + 2 water + 4 H+ in the mitochondrion. Complex IV - Ferrocytochrome-c:oxygen oxidoreductase (1.7.2.1|1.9.3.1) (EC 7.1.1.9), no gene assigned.
- 2-oxobutanoate + H+ + pyruvate -> (S)-2-acetyl-2-hydroxybutanoate + carbon dioxide in the mitochondrion. pyruvate:2-oxobutanoate acetaldehydetransferase (decarboxylating) (2.2.1.6), encoded by KAH1836331.1.
- (S)-2-acetyl-2-hydroxybutanoate + H+ + NADPH(4-) -> (2R,3R)-2,3-dihydroxy-3-methylpentanoate + NADP(3-) in the mitochondrion. (1.1.1.86), encoded by KAH1851251.1.
- (2R,3R)-2,3-dihydroxy-3-methylpentanoate -> (S)-3-methyl-2-oxopentanoate + water in the mitochondrion. (R)-2.3-Dihydroxy-3-methylpentanoate hydro-lyase (4.2.1.9), encoded by KAH1854469.1.
- (S)-3-methyl-2-oxopentanoate + L-glutamate -> 2-oxoglutarate + L-isoleucine zwitterion in the mitochondrion. L-Isoleucine:2-oxoglutarate aminotransferase (2.6.1.42), encoded by KAH1842063.1 or KAH1837716.1 or KAH1837432.1.
- 2-oxoglutarate + coenzyme A(4-) + NAD(1-) -> carbon dioxide + NADH(2-) + succinyl-CoA in the mitochondrion. 2-Oxoglutarate dehydrogenase complex (1.2.4.2|1.8.1.4|2.3.1.40.5) (EC 2.3.1.61), encoded by KAH1840835.1.
- (S)-malate + NAD(1-) <-> H+ + NADH(2-) + oxaloacetate(2-) in the mitochondrion. (S)-malate:NAD+ oxidoreductase (1.1.1.37|1.1.1.299), encoded by KAH1850965.1 or KAH1836655.1.
- (-)-homoisocitrate(3-) + NAD(1-) <-> 2-oxoadipate(2-) + carbon dioxide + NADH(2-) in the mitochondrion. (1R.2S)-1-hydroxybutane-1.2.4-tricarboxylate:NAD+ oxidoreductase (decarboxylating);homoisocitrate:NAD+ oxidoreductase (decarboxylating) (1.1.1.87|1.1.1.286), encoded by KAH1855767.1.
- 2-hexaprenyl-6-methoxy-3-methyl-1,4-benzoquinone + H+ + NADH(2-) + dioxygen -> 2-hexaprenyl-5-hydroxy-6-methoxy-3-methyl-1,4-benzoquinone + water + NAD(1-) in the mitochondrion. (1.14.13.-), no gene assigned.
- 2-hexaprenyl-5-hydroxy-6-methoxy-3-methyl-1,4-benzoquinone + S-adenosyl-L-methionine zwitterion -> S-adenosyl-L-homocysteine zwitterion + 2 H+ + ubiquinone-6 in the mitochondrion. S-adenosyl-L-methionine:2-hexaprenyl-3-methyl-5-hydroxy-6-methoxy-1.4-benzoquinone 3-O-methyltransferase (2.1.1.64), encoded by KAH1856582.1.
- (R)-3-hydroxy-decanoyl-CoA + NAD(1-) -> 3-oxo-decanoyl-CoA + H+ + NADH(2-) in the mitochondrion. 3-hydroxyacyl-CoA dehydrogenase (1.1.1.35|1.1.1.211) (EC 2.3.1.16), encoded by KAH1856530.1 or KAH1848323.1 or KAH1845457.1 or KAH1842861.1.
- 3-oxo-decanoyl-CoA + coenzyme A(4-) -> acetyl-CoA(4-) + octanoyl-CoA(4-) in the mitochondrion. 3-ketoacyl-CoA thiolase (2.3.1.16), encoded by KAH1856530.1 or KAH1848323.1 or KAH1845457.1 or KAH1842861.1.
- acetyl-CoA(4-) + L-glutamate -> N-acetyl-L-glutamate(2-) + coenzyme A(4-) + H+ in the mitochondrion. acetyl-CoA:L-glutamate N-acetyltransferase (2.3.1.1), encoded by KAH1842848.1.
- N-acetyl-L-glutamate(2-) + ATP(4-) -> N-acetyl-L-glutamyl 5-phosphate + ADP(3-) in the mitochondrion. ATP:N-acetyl-L-glutamate 5-phosphotransferase (2.7.2.8), encoded by KAH1845571.1.
- N-acetyl-L-glutamyl 5-phosphate + 2 H+ + NADPH(4-) -> N-acetyl-L-glutamate 5-semialdehyde + NADP(3-) + hydrogenphosphate in the mitochondrion. N-acetyl-L-glutamate-5-semialdehyde:NADP+ 5-oxidoreductase (phosphrylating) (1.2.1.38), encoded by KAH1845571.1.
- N-acetyl-L-glutamate 5-semialdehyde + L-glutamate -> N(2)-acetyl-L-ornithine zwitterion + 2-oxoglutarate + H+ in the mitochondrion. N2-Acetyl-L-ornithine:2-oxoglutarate aminotransferase (2.6.1.11), encoded by KAH1852992.1.
- N(2)-acetyl-L-ornithine zwitterion + L-glutamate -> N-acetyl-L-glutamate(2-) + L-ornithinium(1+) in the mitochondrion. N2-Acetyl-L-ornithine:L-glutamate N-acetyltransferase (2.3.1.35), encoded by KAH1852086.1.
- L-ornithinium(1+) -> ammonium + L-proline zwitterion in the mitochondrion. L-ornithine ammonia-lyase (cyclizing L-proline-forming) (4.3.1.12), encoded by KAH1836272.1.
- L-glutamate + oxaloacetate(2-) <-> 2-oxoglutarate + L-aspartate in the mitochondrion. L-Aspartate:2-oxoglutarate aminotransferase (2.6.1.1), encoded by KAH1856578.1 or KAH1854881.1.
- 4-aminobutanoate + 2-oxoglutarate + H+ -> L-glutamate + succinicate semialdehyde(1-) in the mitochondrion. 4-aminobutanoate:2-oxoglutarate aminotransferase (2.6.1.19), encoded by KAH1841294.1.
- 3-methyl-2-oxobutanoate + L-glutamate -> 2-oxoglutarate + L-valine zwitterion in the mitochondrion. L-Valine:2-oxoglutarate aminotransferase (2.6.1.6|2.6.1.42), encoded by KAH1842063.1 or KAH1837716.1 or KAH1837432.1.
- 4-methyl-2-oxopentanoate + L-glutamate <-> 2-oxoglutarate + L-leucine zwitterion in the mitochondrion. L-Leucine:2-oxoglutarate aminotransferase (2.6.1.6|2.6.1.42|2.6.1.67), encoded by KAH1842063.1 or KAH1837716.1 or KAH1837432.1.
- 3-(4-hydroxyphenyl)pyruvate + L-glutamate <-> 2-oxoglutarate + L-tyrosine zwitterion in the mitochondrion. L-tyrosine:2-oxoglutarate aminotransferase (2.6.1.1|2.6.1.5|2.6.1.9|2.6.1.57)_1_1_1_1_1_0_0_0_0_0_0_0_0_0_0_0_0_0_0_0_0_0_0_0_0, encoded by KAH1856578.1 or KAH1854881.1.
- water + NADP(3-) + succinicate semialdehyde(1-) -> 2 H+ + NADPH(4-) + succinate(2-) in the mitochondrion. succinate-semialdehyde:NADP+ oxidoreductase (1.2.1.16|1.2.1.79), encoded by KAH1839178.1.
- (S)-2-acetolactate + NADPH(4-) -> (R)-2,3-dihydroxy-3-methylbutanoate + NADP(3-) in the mitochondrion. (R)-2.3-dihydroxy-3-methylbutanoate:NADP+ oxidoreductase (isomerizing) (1.1.1.86|1.1.1.383), encoded by KAH1851251.1.
- (R)-2,3-dihydroxy-3-methylbutanoate -> 3-methyl-2-oxobutanoate + water in the mitochondrion. (R)-2.3-Dihydroxy-3-methylbutanoate hydro-lyase (4.2.1.9), encoded by KAH1854469.1.
- 3-methyl-2-oxobutanoate + water + (6R)-5,10-methylenetetrahydrofolate(2-) -> 2-dehydropantoate + (6S)-5,6,7,8-tetrahydrofolate in the mitochondrion. 5.10-Methylenetetrahydrofolate:3-methyl-2-oxobutanoate hydroxymethyltransferase (2.1.2.11), encoded by KAH1835327.1.
- glycine zwitterion + NAD(1-) + (6S)-5,6,7,8-tetrahydrofolate <-> carbon dioxide + (6R)-5,10-methylenetetrahydrofolate(2-) + NADH(2-) + ammonium in the mitochondrion. glycine cleavage system (1.4.4.2|1.8.1.4|2.1.2.10), encoded by KAH1855324.1.
- dihydrofolate(2-) + NAD(1-) <-> folate(2-) + H+ + NADH(2-) in the mitochondrion. dihydrofolate:NAD+ oxidoreductase (1.5.1.3), encoded by KAH1847325.1.
- folate(2-) + H+ + NADPH(4-) -> dihydrofolate(2-) + NADP(3-) in the mitochondrion. dihydrofolate:NADP+ oxidoreductase (1.5.1.3), encoded by KAH1847325.1.
- dihydrofolate(2-) + H+ + NADPH(4-) -> NADP(3-) + (6S)-5,6,7,8-tetrahydrofolate in the mitochondrion. 5.6.7.8-tetrahydrofolate:NADP+ oxidoreductase (1.5.1.3), encoded by KAH1847325.1.
- NAD(1-) + (6S)-5,6,7,8-tetrahydrofolate <-> dihydrofolate(2-) + H+ + NADH(2-) in the mitochondrion. 5.6.7.8-tetrahydrofolate:NAD+ oxidoreductase (1.5.1.3), encoded by KAH1847325.1.
- H+ + NADH(2-) + ubiquinone-6 -> NAD(1-) + ubiquinol-6 in the mitochondrion. NADH:ubiquinone oxidoreductase (1.6.5.2|1.6.5.9|1.6.5.11 ), encoded by KAH1834707.1.
- (R)-3-hydroxy-lauroyl-CoA + NAD(1-) -> 3-oxo-lauroyl-CoA + H+ + NADH(2-) in the mitochondrion. 3-hydroxyacyl-CoA dehydrogenase (1.1.1.35|1.1.1.211) (EC 2.3.1.16), encoded by KAH1856530.1 or KAH1848323.1 or KAH1845457.1 or KAH1842861.1.
- 3-oxo-lauroyl-CoA + coenzyme A(4-) -> acetyl-CoA(4-) + decanoyl-CoA in the mitochondrion. 3-ketoacyl-CoA thiolase (2.3.1.16), encoded by KAH1856530.1 or KAH1848323.1 or KAH1845457.1 or KAH1842861.1.
- acetyl-CoA(4-) + L-carnitine <-> O-acetyl-L-carnitine + coenzyme A(4-) in the mitochondrion. Acetyl-CoA:carnitine O-acetyltransferase (2.3.1.7), encoded by KAH1835623.1.
- coenzyme A(4-) + NAD(1-) + pyruvate -> acetyl-CoA(4-) + carbon dioxide + NADH(2-) in the mitochondrion. pyruvate:NAD+ 2-oxidoreductase (CoA-acetylating) (1.2.4.1|1.8.1.4|2.3.1.12), encoded by KAH1850968.1.
- acetyl-CoA(4-) + water + oxaloacetate(2-) -> citrate(3-) + coenzyme A(4-) + H+ in the mitochondrion. acetyl-CoA:oxaloacetate C-acetyltransferase (thioester-hydrolysing) (2.3.3.1|2.3.3.3|2.3.3.16), encoded by KAH1854375.1.
- citrate(3-) -> cis-aconitate(3-) + water in the mitochondrion. citrate hydro-lyase (cis-aconitate-forming) (4.2.1.3), encoded by KAH1838364.1.
- cis-aconitate(3-) + water <-> isocitric acid in the mitochondrion. isocitrate hydro-lyase (cis-aconitate-forming) (4.2.1.3), encoded by KAH1838364.1.
- isocitric acid + NAD(1-) -> 2-oxoglutarate + carbon dioxide + NADH(2-) in the mitochondrion. isocitrate:NAD+ oxidoreductase (decarboxylating) (1.1.1.41|1.1.1.286), encoded by KAH1848309.1 or KAH1836101.1.
- D-mannitol + NAD(1-) <-> D-fructose + H+ + NADH(2-) in the mitochondrion. D-Mannitol:NAD+ 2-oxidoreductase (1.1.1.67), encoded by KAH1841423.1.
- D-fructose + H+ + NADPH(4-) -> D-mannitol + NADP(3-) in the mitochondrion. D-Mannitol:NAD+ 2-oxidoreductase (1.1.1.11|1.1.1.67), encoded by KAH1841423.1.
- 2 ferricytochrome b5 + NADH(2-) <-> 2 ferrocytochrome b5 + H+ + NAD(1-) in the mitochondrion. NADH:ferricytochrome-b5 oxidoreductase (1.6.2.2), encoded by KAH1846165.1 or KAH1837330.1.
- 2 ferrocytochrome b5 + 2 H+ + dioxygen + palmitoyl-CoA(4-) -> (9Z)-palmitoleoyl-CoA + 2 ferricytochrome b5 + 2 water in the mitochondrion. acyl-CoA desaturase (1.14.19.1), encoded by KAH1849091.1.
- (9Z)-palmitoleoyl-CoA + FAD(3-) -> (2E,9Z)-hexadecadienoyl-CoA + FADH2(2-) + H+ in the mitochondrion. long-chain acyl-CoA dehydrogenase (1.3.8.8|1.3.8.7|1.3.8.9), encoded by KAH1841275.1.
- (2E,9Z)-hexadecadienoyl-CoA + water -> (R)-3-hydroxy-(9Z)-hexadecenoyl-CoA in the mitochondrion. enoyl-CoA hydratase (4.2.1.17|4.2.1.74) (EC 1.1.1.35, 2.3.1.16), encoded by KAH1856530.1 or KAH1848323.1 or KAH1845457.1 or KAH1842861.1.
- (R)-3-hydroxy-(9Z)-hexadecenoyl-CoA + NAD(1-) -> 3-oxo-(9Z)-palmitoleoyl-CoA + H+ + NADH(2-) in the mitochondrion. 3-hydroxyacyl-CoA dehydrogenase (1.1.1.35|1.1.1.211) (EC 2.3.1.16), encoded by KAH1856530.1 or KAH1848323.1 or KAH1845457.1 or KAH1842861.1.
- 3-oxo-(9Z)-palmitoleoyl-CoA + coenzyme A(4-) + 2 H+ -> (7Z)-tetradecenoyl-CoA + acetyl-CoA(4-) in the mitochondrion. 3-ketoacyl-CoA thiolase (2.3.1.16), encoded by KAH1856530.1 or KAH1848323.1 or KAH1845457.1 or KAH1842861.1.
- (7Z)-tetradecenoyl-CoA + FAD(3-) -> (2E,7Z)-tetradecadienoyl-CoA + FADH2(2-) + H+ in the mitochondrion. long-chain acyl-CoA dehydrogenase (1.3.8.8|1.3.8.7|1.3.8.9), encoded by KAH1841275.1.
- (2E,7Z)-tetradecadienoyl-CoA + water -> (R)-3-hydroxy-(7Z)-tetradecenoyl-CoA in the mitochondrion. enoyl-CoA hydratase (4.2.1.17|4.2.1.74) (EC 1.1.1.35, 2.3.1.16), encoded by KAH1856530.1 or KAH1848323.1 or KAH1845457.1 or KAH1842861.1.
- (R)-3-hydroxy-(7Z)-tetradecenoyl-CoA + NAD(1-) -> 3-oxo-(7Z)-tetradecenoyl-CoA + H+ + NADH(2-) in the mitochondrion. 3-hydroxyacyl-CoA dehydrogenase (1.1.1.35|1.1.1.211) (EC 2.3.1.16), encoded by KAH1856530.1 or KAH1848323.1 or KAH1845457.1 or KAH1842861.1.
- 3-oxo-(7Z)-tetradecenoyl-CoA + coenzyme A(4-) -> (5Z)-dodecenoyl-CoA + acetyl-CoA(4-) in the mitochondrion. 3-ketoacyl-CoA thiolase (2.3.1.16), encoded by KAH1856530.1 or KAH1848323.1 or KAH1845457.1 or KAH1842861.1.
- (5Z)-dodecenoyl-CoA + FAD(3-) -> (2E,5Z)-dodecadienoyl-CoA + FADH2(2-) + H+ in the mitochondrion. medium-chain acyl-CoA dehydrogenase (1.3.8.8|1.3.8.7), encoded by KAH1841275.1.
- (2E,5Z)-dodecadienoyl-CoA + water -> (R)-3-hydroxy-(5Z)-dodecenoyl-CoA in the mitochondrion. enoyl-CoA hydratase (4.2.1.17|4.2.1.74) (EC 1.1.1.35, 2.3.1.16), encoded by KAH1856530.1 or KAH1848323.1 or KAH1845457.1 or KAH1842861.1.
- (R)-3-hydroxy-(5Z)-dodecenoyl-CoA + NAD(1-) -> 3-oxo-(5Z)-dodecenoyl-CoA + H+ + NADH(2-) in the mitochondrion. 3-hydroxyacyl-CoA dehydrogenase (1.1.1.35|1.1.1.211) (EC 2.3.1.16), encoded by KAH1856530.1 or KAH1848323.1 or KAH1845457.1 or KAH1842861.1.
- 3-oxo-(5Z)-dodecenoyl-CoA + coenzyme A(4-) -> (3Z)-decenoyl-CoA + acetyl-CoA(4-) in the mitochondrion. 3-ketoacyl-CoA thiolase (2.3.1.16), encoded by KAH1856530.1 or KAH1848323.1 or KAH1845457.1 or KAH1842861.1.
- (3Z)-decenoyl-CoA <-> (2E)-decenoyl-CoA in the mitochondrion. Delta3-Delta2-enoyl-CoA isomerase (5.3.3.8), encoded by KAH1852654.1.
- (2E)-decenoyl-CoA + water -> (R)-3-hydroxy-decanoyl-CoA in the mitochondrion. enoyl-CoA hydratase (4.2.1.17|4.2.1.74) (EC 1.1.1.35, 2.3.1.16), encoded by KAH1856530.1 or KAH1848323.1 or KAH1845457.1 or KAH1842861.1.
- 3-oxo-(4E)-undecenoyl-CoA + coenzyme A(4-) <-> (2E)-nonenoyl-CoA + acetyl-CoA(4-) + 2 H+ in the mitochondrion. 3-ketoacyl-CoA thiolase (2.3.1.16), encoded by KAH1856530.1 or KAH1848323.1 or KAH1845457.1 or KAH1842861.1.
- (2E)-nonenoyl-CoA + water -> (R)-3-hydroxy-nonanoyl-CoA in the mitochondrion. enoyl-CoA hydratase (4.2.1.17|4.2.1.74) (EC 1.1.1.35, 2.3.1.16), encoded by KAH1856530.1 or KAH1848323.1 or KAH1845457.1 or KAH1842861.1.
- (R)-3-hydroxy-nonanoyl-CoA + NAD(1-) -> 3-oxo-nonanoyl-CoA + H+ + NADH(2-) in the mitochondrion. 3-hydroxyacyl-CoA dehydrogenase (1.1.1.35|1.1.1.211) (EC 2.3.1.16), encoded by KAH1856530.1 or KAH1848323.1 or KAH1845457.1 or KAH1842861.1.
- 3-oxo-nonanoyl-CoA + coenzyme A(4-) -> acetyl-CoA(4-) + heptanoyl-CoA in the mitochondrion. 3-ketoacyl-CoA thiolase (2.3.1.16), encoded by KAH1856530.1 or KAH1848323.1 or KAH1845457.1 or KAH1842861.1.
- FAD(3-) + heptanoyl-CoA -> (2E)-heptenoyl-CoA + FADH2(2-) + H+ in the mitochondrion. medium-chain acyl-CoA dehydrogenase (1.3.8.7|1.3.8.8), encoded by KAH1841275.1.
- (2E)-heptenoyl-CoA + water + 2 H+ -> (R)-3-hydroxy-heptanoyl-CoA in the mitochondrion. enoyl-CoA hydratase (4.2.1.17|4.2.1.74) (EC 1.1.1.35, 2.3.1.16), encoded by KAH1856530.1 or KAH1848323.1 or KAH1845457.1 or KAH1842861.1.
- (R)-3-hydroxy-heptanoyl-CoA + NAD(1-) -> 3-oxo-heptanoyl-CoA + H+ + NADH(2-) in the mitochondrion. 3-hydroxyacyl-CoA dehydrogenase (1.1.1.35|1.1.1.211) (EC 2.3.1.16), encoded by KAH1856530.1 or KAH1848323.1 or KAH1845457.1 or KAH1842861.1.
- 3-oxo-heptanoyl-CoA + coenzyme A(4-) -> acetyl-CoA(4-) + pentanoyl-CoA(4-) in the mitochondrion. 3-ketoacyl-CoA thiolase (2.3.1.16), encoded by KAH1856530.1 or KAH1848323.1 or KAH1845457.1 or KAH1842861.1.
- FAD(3-) + H+ + pentanoyl-CoA(4-) -> (2E)-pentenoyl-CoA + FADH2(2-) in the mitochondrion. short-chain acyl-CoA dehydrogenase (1.3.8.1), no gene assigned.
- (2E)-pentenoyl-CoA + water -> (R)-3-hydroxy-pentanoyl-CoA in the mitochondrion. enoyl-CoA hydratase (4.2.1.17|4.2.1.74) (EC 1.1.1.35, 2.3.1.16), encoded by KAH1856530.1 or KAH1848323.1 or KAH1845457.1 or KAH1842861.1.
- (R)-3-hydroxy-pentanoyl-CoA + NAD(1-) -> 3-oxo-pentanoyl-CoA + H+ + NADH(2-) in the mitochondrion. 3-hydroxyacyl-CoA dehydrogenase (1.1.1.35|1.1.1.211) (EC 2.3.1.16), encoded by KAH1856530.1 or KAH1848323.1 or KAH1845457.1 or KAH1842861.1.
- 3-oxo-pentanoyl-CoA + coenzyme A(4-) -> acetyl-CoA(4-) + propionyl-CoA(4-) in the mitochondrion. 3-ketoacyl-CoA thiolase (2.3.1.16), encoded by KAH1856530.1 or KAH1848323.1 or KAH1845457.1 or KAH1842861.1.
- coenzyme A(4-) + O-propanoylcarnitine <-> L-carnitine + propionyl-CoA(4-) in the mitochondrion. (2.3.1.7), encoded by KAH1835623.1.
- 4-hydroxybenzaldehyde + H+ + NADH(2-) -> 4-hydroxybenzyl alcohol + NAD(1-) in the mitochondrion. alcohol dehydrogenase (1.1.1.-)_0_1_0_1_0_0_1_0_1_0_0_1_0_1_0_0_1_0_1_0_0_1_0_1_0, no gene assigned.
- 4-hydroxybenzyl alcohol + dioxygen -> 4-hydroxybenzaldehyde + hydrogen peroxide in the mitochondrion. (1.2.3.-) 0 1 0 1 0 0 1 0 1 0 0 1 0 1 0 0 1 0 1 0 0 1 0 1 0, no gene assigned.
- (R)-3-hydroxy-palmitoyl-CoA + NAD(1-) -> 3-oxo-palmitoyl-CoA + H+ + NADH(2-) in the mitochondrion. 3-hydroxyacyl-CoA dehydrogenase (1.1.1.35|1.1.1.211) (EC 2.3.1.16), encoded by KAH1856530.1 or KAH1848323.1 or KAH1845457.1 or KAH1842861.1.
- 3-oxo-palmitoyl-CoA + coenzyme A(4-) -> acetyl-CoA(4-) + myristoyl-CoA(4-) in the mitochondrion. 3-ketoacyl-CoA thiolase (2.3.1.16), encoded by KAH1856530.1 or KAH1848323.1 or KAH1845457.1 or KAH1842861.1.
- FAD(3-) + H+ + myristoyl-CoA(4-) -> (2E)-tetradecenoyl-CoA + FADH2(2-) in the mitochondrion. long-chain acyl-CoA dehydrogenase (1.3.8.8|1.3.8.7), encoded by KAH1841275.1.
- (2E)-tetradecenoyl-CoA + water -> (S)-3-hydroxytetradecanoyl-CoA in the mitochondrion. enoyl-CoA hydratase (4.2.1.17|4.2.1.74) (EC 1.1.1.35, 2.3.1.16), encoded by KAH1856530.1 or KAH1848323.1 or KAH1845457.1 or KAH1842861.1.
- (S)-3-hydroxytetradecanoyl-CoA + NAD(1-) -> 3-oxo-tetradecanoyl-CoA + H+ + NADH(2-) in the mitochondrion. 3-hydroxyacyl-CoA dehydrogenase (1.1.1.35|1.1.1.211) (EC 2.3.1.16), encoded by KAH1856530.1 or KAH1848323.1 or KAH1845457.1 or KAH1842861.1.
- 3-oxo-tetradecanoyl-CoA + coenzyme A(4-) + 2 H+ -> acetyl-CoA(4-) + dodecanoyl-CoA in the mitochondrion. 3-ketoacyl-CoA thiolase (2.3.1.16), encoded by KAH1856530.1 or KAH1848323.1 or KAH1845457.1 or KAH1842861.1.
- dodecanoyl-CoA + FAD(3-) -> (2E)-dodecenoyl-CoA + FADH2(2-) + H+ in the mitochondrion. lauroyl-CoA:electron-transfer flavoprotein 2.3-oxidoreductase (1.3.8.7|1.3.8.8), encoded by KAH1841275.1.
- (2E)-dodecenoyl-CoA + water + 2 H+ -> (R)-3-hydroxy-lauroyl-CoA in the mitochondrion. enoyl-CoA hydratase (4.2.1.17|4.2.1.74) (EC 1.1.1.35, 2.3.1.16), encoded by KAH1856530.1 or KAH1848323.1 or KAH1845457.1 or KAH1842861.1.
- FADH2(2-) + ubiquinone-6 <-> FAD(3-) + H+ + ubiquinol-6 in the mitochondrion. Electron-transferring-flavoprotein:ubiquinone oxidoreductase (1.5.5.1), encoded by KAH1834900.1.
- decanoyl-CoA + FAD(3-) + H+ -> (2E)-decenoyl-CoA + FADH2(2-) in the mitochondrion. decanoyl-CoA:electron-transfer flavoprotein 2.3-oxidoreductase (1.3.8.7|1.3.8.8), encoded by KAH1841275.1.
- FAD(3-) + H+ + palmitoyl-CoA(4-) -> (2E)-hexadecenoyl-CoA + FADH2(2-) in the mitochondrion. palmitoyl-CoA:electron-transfer flavoprotein 2.3-oxidoreductase (1.3.8.7|1.3.8.8|1.3.8.9), encoded by KAH1841275.1.
- (2E)-hexadecenoyl-CoA + water -> (R)-3-hydroxy-palmitoyl-CoA in the mitochondrion. enoyl-CoA hydratase (4.2.1.17|4.2.1.74) (EC 1.1.1.35, 2.3.1.16), encoded by KAH1856530.1 or KAH1848323.1 or KAH1845457.1 or KAH1842861.1.
- (5Z)-octenoyl-CoA + FAD(3-) + H+ -> (2E,5Z)-octadienoyl-CoA + FADH2(2-) in the mitochondrion. medium-chain acyl-CoA dehydrogenase (1.3.8.8|1.3.8.7), encoded by KAH1841275.1.
- (2E,5Z)-octadienoyl-CoA + water + 2 H+ -> (R)-3-hydroxy-(5Z)-octenoyl-CoA in the mitochondrion. enoyl-CoA hydratase (4.2.1.17|4.2.1.74) (EC 1.1.1.35, 2.3.1.16), encoded by KAH1856530.1 or KAH1848323.1 or KAH1845457.1 or KAH1842861.1.
- (R)-3-hydroxy-(5Z)-octenoyl-CoA + NAD(1-) -> 3-oxo-(5Z)-octenoyl-CoA + 3 H+ + NADH(2-) in the mitochondrion. 3-hydroxyacyl-CoA dehydrogenase (1.1.1.35|1.1.1.211) (EC 2.3.1.16), encoded by KAH1856530.1 or KAH1848323.1 or KAH1845457.1 or KAH1842861.1.
- 3-oxo-(5Z)-octenoyl-CoA + coenzyme A(4-) -> (3Z)-hexenoyl-CoA + acetyl-CoA(4-) in the mitochondrion. 3-ketoacyl-CoA thiolase (2.3.1.16), encoded by KAH1856530.1 or KAH1848323.1 or KAH1845457.1 or KAH1842861.1.
- (3Z)-hexenoyl-CoA <-> (2E)-hexenoyl-CoA in the mitochondrion. Delta3-Delta2-enoyl-CoA isomerase (5.3.3.8), encoded by KAH1852654.1.
- (2E)-hexenoyl-CoA + water -> (R)-3-hydroxy-hexanoyl-CoA in the mitochondrion. enoyl-CoA hydratase (4.2.1.17|4.2.1.74) (EC 1.1.1.35, 2.3.1.16), encoded by KAH1856530.1 or KAH1848323.1 or KAH1845457.1 or KAH1842861.1.
- (R)-3-hydroxy-hexanoyl-CoA + NAD(1-) -> 3-oxo-hexanoyl-CoA + H+ + NADH(2-) in the mitochondrion. 3-hydroxyacyl-CoA dehydrogenase (1.1.1.35|1.1.1.211) (EC 2.3.1.16), encoded by KAH1856530.1 or KAH1848323.1 or KAH1845457.1 or KAH1842861.1.
- 3-oxo-hexanoyl-CoA + coenzyme A(4-) -> acetyl-CoA(4-) + butyryl-CoA(4-) in the mitochondrion. 3-ketoacyl-CoA thiolase (2.3.1.16), encoded by KAH1856530.1 or KAH1848323.1 or KAH1845457.1 or KAH1842861.1.
- butyryl-CoA(4-) + water -> butyrate + coenzyme A(4-) + H+ in the mitochondrion. acyl-CoA hydrolase (3.1.2.2|3.1.2.20), encoded by KAH1843917.1.
- 3-oxo-(9Z,12Z,15Z)-alpha-Linolenoyl-CoA + coenzyme A(4-) -> (7Z,10Z,13Z)-hexadecatrienoyl-CoA + acetyl-CoA(4-) in the mitochondrion. 3-ketoacyl-CoA thiolase (2.3.1.16), encoded by KAH1856530.1 or KAH1848323.1 or KAH1845457.1 or KAH1842861.1.
- (7Z,10Z,13Z)-hexadecatrienoyl-CoA + FAD(3-) -> (2E,7Z,10Z,13Z)-hexadecatetraenoyl-CoA + FADH2(2-) + H+ in the mitochondrion. long-chain acyl-CoA dehydrogenase (1.3.8.8|1.3.8.7|1.3.8.9), encoded by KAH1841275.1.
- (2E,7Z,10Z,13Z)-hexadecatetraenoyl-CoA + water -> (R)-3-hydroxy-(7Z,10Z,13Z)-hexadecatrienoyl-CoA in the mitochondrion. enoyl-CoA hydratase (4.2.1.17|4.2.1.74) (EC 1.1.1.35, 2.3.1.16), encoded by KAH1856530.1 or KAH1848323.1 or KAH1845457.1 or KAH1842861.1.
- (R)-3-hydroxy-(7Z,10Z,13Z)-hexadecatrienoyl-CoA + NAD(1-) -> 3-oxo-(7Z,10Z,13Z)-hexadecatrienoyl-CoA + H+ + NADH(2-) in the mitochondrion. 3-hydroxyacyl-CoA dehydrogenase (1.1.1.35|1.1.1.211) (EC 2.3.1.16), encoded by KAH1856530.1 or KAH1848323.1 or KAH1845457.1 or KAH1842861.1.
- 3-oxo-(7Z,10Z,13Z)-hexadecatrienoyl-CoA + coenzyme A(4-) -> (5Z,8Z,11Z)-tetradecatrienoyl-CoA + acetyl-CoA(4-) in the mitochondrion. 3-ketoacyl-CoA thiolase (2.3.1.16), encoded by KAH1856530.1 or KAH1848323.1 or KAH1845457.1 or KAH1842861.1.
- (5Z,8Z,11Z)-tetradecatrienoyl-CoA + FAD(3-) -> (2E,5Z,8Z,11Z)-tetradecatetraenoyl-CoA + FADH2(2-) + H+ in the mitochondrion. long-chain acyl-CoA dehydrogenase (1.3.8.8|1.3.8.7|1.3.8.9), encoded by KAH1841275.1.
- (2E,5Z,8Z,11Z)-tetradecatetraenoyl-CoA + water -> (R)-3-hydroxy-(5Z,8Z,11Z)-tetradecatrienoyl-CoA in the mitochondrion. enoyl-CoA hydratase (4.2.1.17|4.2.1.74) (EC 1.1.1.35, 2.3.1.16), encoded by KAH1856530.1 or KAH1848323.1 or KAH1845457.1 or KAH1842861.1.
- (R)-3-hydroxy-(5Z,8Z,11Z)-tetradecatrienoyl-CoA + NAD(1-) -> 3-oxo-(5Z,8Z,11Z)-tetradecatrienoyl-CoA + NADH(2-) in the mitochondrion. 3-hydroxyacyl-CoA dehydrogenase (1.1.1.35|1.1.1.211) (EC 2.3.1.16), encoded by KAH1856530.1 or KAH1848323.1 or KAH1845457.1 or KAH1842861.1.
- 3-oxo-(5Z,8Z,11Z)-tetradecatrienoyl-CoA + coenzyme A(4-) -> (3Z,6Z,9Z)-dodecatrienoyl-CoA + acetyl-CoA(4-) in the mitochondrion. 3-ketoacyl-CoA thiolase (2.3.1.16), encoded by KAH1856530.1 or KAH1848323.1 or KAH1845457.1 or KAH1842861.1.
- (3Z,6Z,9Z)-dodecatrienoyl-CoA <-> (2E,6Z,9Z)-dodecatrienoyl-CoA in the mitochondrion. Delta3-Delta2-enoyl-CoA isomerase (5.3.3.8), encoded by KAH1852654.1.
- (2E,6Z,9Z)-dodecatrienoyl-CoA + water -> (R)-3-hydroxy-(6Z,9Z)-dodecadienoyl-CoA in the mitochondrion. enoyl-CoA hydratase (4.2.1.17|4.2.1.74) (EC 1.1.1.35, 2.3.1.16), encoded by KAH1856530.1 or KAH1848323.1 or KAH1845457.1 or KAH1842861.1.
- (R)-3-hydroxy-(6Z,9Z)-dodecadienoyl-CoA + H+ + NAD(1-) -> 3-oxo-(6Z,9Z)-dodecadienoyl-CoA + NADH(2-) in the mitochondrion. 3-hydroxyacyl-CoA dehydrogenase (1.1.1.35|1.1.1.211) (EC 2.3.1.16), encoded by KAH1856530.1 or KAH1848323.1 or KAH1845457.1 or KAH1842861.1.
- 3-oxo-(6Z,9Z)-dodecadienoyl-CoA + coenzyme A(4-) -> (4Z,7Z)-decadienoyl-CoA + acetyl-CoA(4-) in the mitochondrion. 3-ketoacyl-CoA thiolase (2.3.1.16), encoded by KAH1856530.1 or KAH1848323.1 or KAH1845457.1 or KAH1842861.1.
- (4Z,7Z)-decadienoyl-CoA + FAD(3-) -> (2E,4Z,7Z)-decatrienoyl-CoA + FADH2(2-) + H+ in the mitochondrion. medium-chain acyl-CoA dehydrogenase (1.3.8.8|1.3.8.7|1.3.8.9), encoded by KAH1841275.1.
- (2E,4Z,7Z)-decatrienoyl-CoA + H+ + NADPH(4-) -> (3E,7Z)-decadienoyl-CoA + NADP(3-) in the mitochondrion. 2.4-dienoyl-CoA reductase (NADPH) (1.3.1.34), encoded by KAH1836556.1.
- (3E,7Z)-decadienoyl-CoA <-> (2E,7Z)-decadienoyl-CoA in the mitochondrion. Delta3-Delta2-enoyl-CoA isomerase (5.3.3.8), encoded by KAH1852654.1.
- (2E,7Z)-decadienoyl-CoA + water -> (R)-3-hydroxy-(7Z)-decenoyl-CoA in the mitochondrion. enoyl-CoA hydratase (4.2.1.17|4.2.1.74) (EC 1.1.1.35, 2.3.1.16), encoded by KAH1856530.1 or KAH1848323.1 or KAH1845457.1 or KAH1842861.1.
- (R)-3-hydroxy-(7Z)-decenoyl-CoA + NAD(1-) -> 3-oxo-(7Z)-decenoyl-CoA + H+ + NADH(2-) in the mitochondrion. 3-hydroxyacyl-CoA dehydrogenase (1.1.1.35|1.1.1.211) (EC 2.3.1.16), encoded by KAH1856530.1 or KAH1848323.1 or KAH1845457.1 or KAH1842861.1.
- 3-oxo-(7Z)-decenoyl-CoA + coenzyme A(4-) -> (5Z)-octenoyl-CoA + acetyl-CoA(4-) + 2 H+ in the mitochondrion. 3-ketoacyl-CoA thiolase (2.3.1.16), encoded by KAH1856530.1 or KAH1848323.1 or KAH1845457.1 or KAH1842861.1.
- 3-oxo-octanoyl-CoA + coenzyme A(4-) -> acetyl-CoA(4-) + hexanoyl-CoA(4-) in the mitochondrion. 3-ketoacyl-CoA thiolase (2.3.1.16), encoded by KAH1856530.1 or KAH1848323.1 or KAH1845457.1 or KAH1842861.1.
- FAD(3-) + H+ + hexanoyl-CoA(4-) -> (2E)-hexenoyl-CoA + FADH2(2-) in the mitochondrion. medium-chain acyl-CoA dehydrogenase (1.3.8.8|1.3.8.7), encoded by KAH1841275.1.
- 3-oxo-stearoyl-CoA + coenzyme A(4-) -> acetyl-CoA(4-) + palmitoyl-CoA(4-) in the mitochondrion. 3-ketoacyl-CoA thiolase (2.3.1.16), encoded by KAH1856530.1 or KAH1848323.1 or KAH1845457.1 or KAH1842861.1.
- coenzyme A(4-) + water -> 2 H+ + D-pantetheine 4'-phosphate(2-) + adenosine 3',5'-bismonophosphate(4-) in the mitochondrion. CoA nucleotidohydrolase (3.6.1.-), no gene assigned.
- 3-hydroxypropionate + ATP(4-) + coenzyme A(4-) -> 3-hydroxypropanoyl-CoA(4-) + ADP(3-) + hydrogenphosphate in the mitochondrion. 3-hydroxypropionyl-CoA synthetase (6.2.1.-), no gene assigned.
- 3-hydroxypropanoyl-CoA(4-) + water -> 3-hydroxypropionate + coenzyme A(4-) + H+ in the mitochondrion. (3.1.2.4), encoded by KAH1847005.1.
- ATP(4-) + coenzyme A(4-) + H+ + stearate -> AMP(2-) + diphosphate(3-) + stearoyl-CoA(4-) in the mitochondrion. long-chain-fatty-acid---CoA ligase (6.2.1.3), encoded by KAH1836057.1 or KAH1837382.1.
- AMP(2-) + ATP(4-) -> 2 ADP(3-) in the mitochondrion. ATP:AMP phosphotransferase (2.7.4.3), encoded by KAH1839136.1 or KAH1844318.1.
- ATP(4-) + UDP(3-) <-> ADP(3-) + UTP(4-) in the mitochondrion. ATP:UDP phosphotransferase (2.7.4.6), encoded by KAH1849309.1.
- ADP(3-) + hydrogenphosphate + succinyl-CoA -> ATP(4-) + coenzyme A(4-) + succinate(2-) in the mitochondrion. Succinate:CoA ligase (ADP-forming) (6.2.1.5), encoded by KAH1855319.1.
- (9Z)-myristoleate + ATP(4-) + coenzyme A(4-) -> (9Z)-tetradecenoyl-CoA + AMP(2-) + diphosphate(3-) in the mitochondrion. long-chain-fatty-acid:CoA ligase (AMP-forming) (6.2.1.3), encoded by KAH1836057.1 or KAH1837382.1.
- (9Z)-tetradecenoyl-CoA + FAD(3-) -> (2E,9Z)-tetradecadienoyl-CoA + FADH2(2-) + H+ in the mitochondrion. long-chain acyl-CoA dehydrogenase (1.3.8.8|1.3.8.7), encoded by KAH1841275.1.
- (2E,9Z)-tetradecadienoyl-CoA + water -> (R)-3-hydroxy-(9Z)-tetradecenoyl-CoA in the mitochondrion. enoyl-CoA hydratase (4.2.1.17|4.2.1.74) (EC 1.1.1.35, 2.3.1.16), encoded by KAH1856530.1 or KAH1848323.1 or KAH1845457.1 or KAH1842861.1.
- (R)-3-hydroxy-(9Z)-tetradecenoyl-CoA + NAD(1-) -> 3-oxo-(9Z)-tetradecenoyl-CoA + H+ + NADH(2-) in the mitochondrion. 3-hydroxyacyl-CoA dehydrogenase (1.1.1.35|1.1.1.211) (EC 2.3.1.16), encoded by KAH1856530.1 or KAH1848323.1 or KAH1845457.1 or KAH1842861.1.
- 3-oxo-(9Z)-tetradecenoyl-CoA + coenzyme A(4-) -> (7Z)-dodecenoyl-CoA + acetyl-CoA(4-) in the mitochondrion. 3-ketoacyl-CoA thiolase (2.3.1.16), encoded by KAH1856530.1 or KAH1848323.1 or KAH1845457.1 or KAH1842861.1.
- (7Z)-dodecenoyl-CoA + FAD(3-) -> (2E,7Z)-dodecadienoyl-CoA + FADH2(2-) + H+ in the mitochondrion. medium-chain acyl-CoA dehydrogenase (1.3.8.8|1.3.8.7), encoded by KAH1841275.1.
- (2E,7Z)-dodecadienoyl-CoA + water -> (R)-3-hydroxy-(7Z)-dodecenoyl-CoA in the mitochondrion. enoyl-CoA hydratase (4.2.1.17|4.2.1.74) (EC 1.1.1.35, 2.3.1.16), encoded by KAH1856530.1 or KAH1848323.1 or KAH1845457.1 or KAH1842861.1.
- (R)-3-hydroxy-(7Z)-dodecenoyl-CoA + NAD(1-) -> 3-oxo-(7Z)-dodecenoyl-CoA + H+ + NADH(2-) in the mitochondrion. 3-hydroxyacyl-CoA dehydrogenase (1.1.1.35|1.1.1.211) (EC 2.3.1.16), encoded by KAH1856530.1 or KAH1848323.1 or KAH1845457.1 or KAH1842861.1.
- 3-oxo-(7Z)-dodecenoyl-CoA + coenzyme A(4-) + 2 H+ -> (5Z)-decenoyl-CoA + acetyl-CoA(4-) in the mitochondrion. 3-ketoacyl-CoA thiolase (2.3.1.16), encoded by KAH1856530.1 or KAH1848323.1 or KAH1845457.1 or KAH1842861.1.
- (5Z)-decenoyl-CoA + FAD(3-) -> (2E,5Z)-decadienoyl-CoA + FADH2(2-) + H+ in the mitochondrion. medium-chain acyl-CoA dehydrogenase (1.3.8.8|1.3.8.7), encoded by KAH1841275.1.
- (2E,5Z)-decadienoyl-CoA + water + 2 H+ -> (R)-3-hydroxy-(5Z)-decenoyl-CoA in the mitochondrion. enoyl-CoA hydratase (4.2.1.17|4.2.1.74) (EC 1.1.1.35, 2.3.1.16), encoded by KAH1856530.1 or KAH1848323.1 or KAH1845457.1 or KAH1842861.1.
- (R)-3-hydroxy-(5Z)-decenoyl-CoA + NAD(1-) -> 3-oxo-(5Z)-decenoyl-CoA + 3 H+ + NADH(2-) in the mitochondrion. 3-hydroxyacyl-CoA dehydrogenase (1.1.1.35|1.1.1.211) (EC 2.3.1.16), encoded by KAH1856530.1 or KAH1848323.1 or KAH1845457.1 or KAH1842861.1.